AGORA 1.03 Yokenella regensburgei ATCC 43003: Propanoate metabolism
Organism: Yokenella regensburgei ATCC 43003
13 reactions and 18 genes.

reaction | equation | compartment | EC | gene rule | PMID
2HBO: 2-Hydroxybutyrate:NAD+ Oxidoreductase | 2-Hydroxybutyrate + NAD+ ⇌ 2-Oxobutanoate + H+ + NADH | cytosol | 1.1.1.27 | g.23117.CDS.969 | -
OBTFL: 2-Oxobutanoate formate lyase | 2-Oxobutanoate + CoA → Formate + Propanoyl-CoA | cytosol | 2.3.1, 2.3.1.54 | (g.23117.CDS.2219 or g.23117.CDS.2173 or g.23117.CDS.3970 or g.23117.CDS.4152 or g.23117.CDS.1228) or g.23117.CDS.1228 | -
MCITS: 2-Methylcitrate Synthase | H2O + Oxaloacetate + Propanoyl-CoA → 2-methylcitrate(3-) + CoA + H+ | cytosol | 2.3.3.5 | g.23117.CDS.370 | -
PTA2: Phosphate acetyltransferase | phosphate + Propanoyl-CoA → CoA + Propanoyl phosphate | cytosol | 2.3.1.222, 2.3.1.8 | g.23117.CDS.3962 | -
PPAKr: Propionate kinase | ADP + Propanoyl phosphate ⇌ ATP + propionate | cytosol | 2.7.2.15 | (g.23117.CDS.1081 or g.23117.CDS.4004) or g.23117.CDS.1081 or g.23117.CDS.1081 | -
ACCOAL: Acetate Coenzyme A Ligase (ADP-Forming) | ATP + CoA + propionate → ADP + phosphate + Propanoyl-CoA | cytosol | 6.2.1.13 | unknown gene and g.23117.CDS.800 | -
PYRCT: S 2 Methyl 3 oxopropanoyl CoA pyruvate carboxyltransferase | (S)-methylmalonyl-CoA(5-) + pyruvate ⇌ Oxaloacetate + Propanoyl-CoA | cytosol | - | g.23117.CDS.587 | -
MALCOAPYRCT: Malonyl CoA pyruvate carboxytransferase | Malonyl-CoA + pyruvate ⇌ Acetyl-CoA + Oxaloacetate | cytosol | - | g.23117.CDS.587 | -
3HPPD: 3-Hydroxypropionate Dehydrogenase | 3-hydroxypropionate + NAD+ ⇌ H+ + 3-oxopropanoate + NADH | cytosol | 1.1.1.59 | g.23117.CDS.3820 | -
MMSAD5: 3-Oxopropanoate:NADP+ oxidoreductase (decarboxylating, CoA-acetylating) | CoA + 3-oxopropanoate + NADP+ ⇌ H+ + Malonyl-CoA + NADPH | cytosol | - | g.23117.CDS.1794 or g.23117.CDS.4350 | -
AACOAT: Acetoacetyl Coenzyme A:Acetate Coa-Transferase | acetoacetate + ATP + CoA → Acetoacetyl-CoA + AMP + Diphosphate | cytosol | 6.2.1.16 | g.23117.CDS.3331 and unknown gene | -
MICITDr: 2-Methylisocitrate Dehydratase | (Z)-but-2-ene-1,2,3-tricarboxylate + H2O ⇌ (2S,3R)-3-hydroxybutane-1,2,3-tricarboxylate | cytosol | 4.2.1.99 | g.23117.CDS.3422 | -
MMM2r: Methylmalonyl-CoA mutase | Succinyl-CoA ⇌ (R)-methylmalonyl-CoA(5-) | cytosol | - | g.23117.CDS.1134 | -

Genes: g.23117.CDS.969, g.23117.CDS.3820, g.23117.CDS.3331, g.23117.CDS.800, g.23117.CDS.587, g.23117.CDS.370, g.23117.CDS.3422, g.23117.CDS.1134, g.23117.CDS.1794, g.23117.CDS.4350, g.23117.CDS.2219, g.23117.CDS.2173, g.23117.CDS.3970, g.23117.CDS.4152, g.23117.CDS.1228, g.23117.CDS.1081, g.23117.CDS.4004, g.23117.CDS.3962